Carbon fixation in photosynthetic organisms - Helicobacter pylori J99
KEGG pathway hpj00710
Organism: Helicobacter pylori J99 (Prokaryotes > Bacteria > Campylobacterota > Helicobacter)
The steps and any description are KEGG's general ones. This genome's genes are matched to them by orthology.
Class: Metabolism > Energy metabolism

Reductive pentose phosphate cycle (Calvin cycle) (module M00165, partly present)
(1) CO2 + D-Ribulose 1,5-bisphosphate => 3-Phospho-D-glycerate. Reaction R00024. No gene is listed for this step.
(2) 3-Phospho-D-glycerate => 3-Phospho-D-glyceroyl phosphate. ATP + 3-Phospho-D-glycerate <=> ADP + 3-Phospho-D-glyceroyl phosphate (R01512, EC 2.7.2.3). Catalysed by phosphoglycerate kinase: pgk (jhp_1264).
(3) 3-Phospho-D-glyceroyl phosphate => D-Glyceraldehyde 3-phosphate. D-Glyceraldehyde 3-phosphate + Orthophosphate + NAD+ <=> 3-Phospho-D-glyceroyl phosphate + NADH + H+ (R01061, EC 1.2.1.12). Catalysed by glyceraldehyde 3-phosphate dehydrogenase (phosphorylating): gap_1 (jhp_0855), gap_2 (jhp_1265).
(4) D-Glyceraldehyde 3-phosphate <=> Glycerone phosphate (R01015, EC 5.3.1.1). Catalysed by triosephosphate isomerase (TIM): tpi (jhp_0180).
(5) D-Glyceraldehyde 3-phosphate + Glycerone phosphate => D-Fructose 1,6-bisphosphate. D-Fructose 1,6-bisphosphate <=> Glycerone phosphate + D-Glyceraldehyde 3-phosphate (R01068, EC 4.1.2.13). Catalysed by fructose-bisphosphate aldolase, class II: fba (jhp_0162).
(6) D-Fructose 1,6-bisphosphate => D-Fructose 6-phosphate. D-Fructose 1,6-bisphosphate + H2O <=> D-Fructose 6-phosphate + Orthophosphate (R00762, EC 3.1.3.11). Catalysed by fructose-1,6-bisphosphatase I: fbp (jhp_1440).
(7) D-Fructose 6-phosphate + D-Glyceraldehyde 3-phosphate <=> D-Erythrose 4-phosphate + D-Xylulose 5-phosphate (R01067, EC 2.2.1.1). Catalysed by transketolase: tktA (jhp_0337).
(8) D-Erythrose 4-phosphate + Glycerone phosphate => Sedoheptulose 1,7-bisphosphate. Sedoheptulose 1,7-bisphosphate <=> Glycerone phosphate + D-Erythrose 4-phosphate (R01829, EC 4.1.2.13). Catalysed by fructose-bisphosphate aldolase, class II: fba.
(9) From the product of step 7: D-Erythrose 4-phosphate + D-Fructose 6-phosphate => Sedoheptulose 7-phosphate + D-Glyceraldehyde 3-phosphate. Sedoheptulose 7-phosphate + D-Glyceraldehyde 3-phosphate <=> D-Erythrose 4-phosphate + D-Fructose 6-phosphate (R08575, EC 2.2.1.2). Catalysed by transaldolase: tal (jhp_1388).
(10) From the product of step 8: Sedoheptulose 1,7-bisphosphate => Sedoheptulose 7-phosphate. Reaction R01845. No gene is listed for this step.
(11) Sedoheptulose 7-phosphate + D-Glyceraldehyde 3-phosphate <=> D-Ribose 5-phosphate + D-Xylulose 5-phosphate (R01641, EC 2.2.1.1). Catalysed by transketolase: tktA.
(12) D-Ribose 5-phosphate <=> D-Ribulose 5-phosphate (R01056, EC 5.3.1.6). Catalysed by ribose 5-phosphate isomerase B: rpi (jhp_0521).
(13) From the product of step 11: D-Xylulose 5-phosphate => D-Ribulose 5-phosphate. D-Ribulose 5-phosphate <=> D-Xylulose 5-phosphate (R01529, EC 5.1.3.1). Catalysed by ribulose-phosphate 3-epimerase: rpe (jhp_1439).
(14) D-Ribulose 5-phosphate => D-Ribulose 1,5-bisphosphate. Reaction R01523. No gene is listed for this step.
